UDP-D-glucuronate biosynthesis (from less_thanigreater_thanmyoless_than/igreater_than-inositol) in an organism or community that the file does not name
Subsystem of SiFBA (taritkonuntakiet/dphil-fba-models), a genome-scale metabolic model of an organism or community that the file does not name. It holds 3 reactions and 7 genes.

- OXYGEN-MOLECULE + MYO-INOSITOL → H2O + GLUCURONATE + H+ in the cytoplasm. MYO-INOSITOL-OXYGENASE-RXN:Myo-inositol oxygenase (EC 1.13.99.1), encoded by (SOLYC11G006570.1) or (SOLYC06G062430.2) or (SOLYC12G008650.1) or (SOLYC10G005400.2) or (SOLYC12G098120.1).
- 0.35 aATP + 0.65 ATP + GLUCURONATE → CPD-510 + 0.85 H+ + 0.5 ADP + 0.5 aADP in the cytoplasm. GLUCURONOKINASE-RXN:Glucuronokinase (EC 2.7.1.43), encoded by SOLYC02G093440.2.
- CPD-510 + 0.85 H+ + 0.5 UTP + 0.5 aUTP ⇌ 0.65 PPi + UDP-GLUCURONATE + 0.35 aPPI in the cytoplasm. 2.7.7.44-RXN:Glucuronate-1-phosphate uridylyltransferase, encoded by SOLYC04G058070.2.

Genes: SOLYC02G093440.2, SOLYC04G058070.2, SOLYC11G006570.1, SOLYC06G062430.2, SOLYC12G008650.1, SOLYC10G005400.2, SOLYC12G098120.1